AGORA2 Campylobacter fetus subsp fetus 82 40: Pyruvate metabolism
Organism: Campylobacter fetus subsp fetus 82 40
8 reactions and 10 genes.

1. Acetyl-CoA:carbon-dioxide ligase (ADP-forming) (ACCOACL), EC 6.4.1.2
   Acetyl-CoA + Carboxybiotin-carboxyl-carrier protein -> Holocarboxylase (biotin covalent bound to Lys residue of apoC) + Malonyl-CoA  (cytosol)
   Genes: g.1066.peg.515 and g.1066.peg.926

2. acetate kinase (ACKr), EC 2.7.2.1
   Acetate + ATP <-> Acetyl phosphate + ADP  (cytosol)
   Genes: g.1066.peg.1317

3. phosphotransacetylase (PTAr), EC 2.3.1.8
   Acetyl-CoA + hydrogenphosphate <-> Acetyl phosphate + Coenzyme A  (cytosol)
   Genes: g.1066.peg.1193

4. alcohol dehydrogenase (butanol) (ALCD4), EC 1.1.1.-
   butanol + Nicotinamide adenine dinucleotide <-> Butanal + proton + Nicotinamide adenine dinucleotide - reduced  (cytosol)
   Genes: (g.1066.peg.504 or g.1066.peg.183) and unknown gene

5. Hydroxyacylglutathione Hydrolase (GLYOX), EC 3.1.2.6
   Water + (R)-S-lactoylglutathionate(1-) -> Reduced glutathione + proton + D-lactate  (cytosol)
   Genes: g.1066.peg.109

6. Lactaldehyde Dehydrogenase (LCADi), EC 1.2.1.22
   Water + (S)-lactaldehyde + Nicotinamide adenine dinucleotide -> 2 proton + L-lactate + Nicotinamide adenine dinucleotide - reduced  (cytosol)
   Genes: g.1066.peg.1702

7. Malic Enzyme (NADP) (ME2), EC 1.1.1.40
   L-malate + Nicotinamide adenine dinucleotide phosphate -> Carbon dioxide + Nicotinamide adenine dinucleotide phosphate - reduced + Pyruvate  (cytosol)
   Genes: g.1066.peg.477

8. Pyruvate-flavodoxin oxidoreductase (EC 1.2.7.-) (POR4), EC 1.2.7.1
   Acetyl-CoA + Carbon dioxide + Reduced ferredoxin <-> Coenzyme A + Oxidized ferredoxin + proton + Pyruvate  (cytosol)
   Genes: g.1066.peg.1059

Genes: g.1066.peg.515, g.1066.peg.926, g.1066.peg.1317, g.1066.peg.504, g.1066.peg.183, g.1066.peg.109, g.1066.peg.1702, g.1066.peg.477, g.1066.peg.1059, g.1066.peg.1193